One subsystem of AGORA2 Klebsiella pneumoniae UHKPC22, a genome-scale metabolic model of Klebsiella pneumoniae UHKPC22, version 2.01: 10 reactions and 4 genes.
Reactions are grouped by the subsystem they have in other AGORA2 strains.

1. 2-fluorobenzoate,NADH:oxygen oxidoreductase (1,2-hydroxylating)
   2-Fluorobenzoate + proton + Nicotinamide adenine dinucleotide - reduced + O2 -> 2-Fluorocyclohexadiene-cis,cis-1,2-diol-1-carboxylate + Nicotinamide adenine dinucleotide  (cytoplasm)
   Genes: WP_004151769.1

2. 2-fluorobenzoate,NADH:oxygen oxidoreductase (1,2-hydroxylating)
   2-Fluorobenzoate + proton + Nicotinamide adenine dinucleotide - reduced + O2 -> 6-Fluorocyclohexadiene-cis,cis-1,2-diol-1-carboxylate + Nicotinamide adenine dinucleotide  (cytoplasm)
   Genes: WP_004151769.1

3. 3-fluorobenzoate,NADH:oxygen oxidoreductase (1,2-hydroxylating)
   3-Fluorobenzoate + proton + Nicotinamide adenine dinucleotide - reduced + O2 -> 3-Fluorocyclohexadiene-cis,cis-1,2-diol-1-carboxylate + Nicotinamide adenine dinucleotide  (cytoplasm)
   Genes: WP_004151769.1

4. 3-fluorocyclohexadiene-cis,cis-1,2-diol-1-carboxylate:NAD+oxidoreductase (decarboxylating)
   3-Fluorocyclohexadiene-cis,cis-1,2-diol-1-carboxylate + Nicotinamide adenine dinucleotide -> 3-Fluorocatechol + Carbon dioxide + Nicotinamide adenine dinucleotide - reduced  (cytoplasm)
   Genes: WP_002893888.1

5. 3-fluorocatechol:oxygen 1,2-oxidoreductase
   3-Fluorocatechol + O2 <-> 2-Fluoro-cis,cis-muconate + 2 proton  (cytoplasm)
   Genes: HK38_RS04790 or WP_002906469.1

6. 3-fluorobenzoate,NADH:oxygen oxidoreductase (1,2-hydroxylating)
   3-Fluorobenzoate + proton + Nicotinamide adenine dinucleotide - reduced + O2 -> 5-Fluorocyclohexadiene-cis,cis-1,2-diol-1-carboxylate + Nicotinamide adenine dinucleotide  (cytoplasm)
   Genes: WP_004151769.1

7. 5-Fluorocyclohexadiene-cis,cis-1,2-diol-1-carboxylate:NAD+oxidoreductase (decarboxylating)
   5-Fluorocyclohexadiene-cis,cis-1,2-diol-1-carboxylate + Nicotinamide adenine dinucleotide <-> 4-Fluorocatechol + Carbon dioxide + Nicotinamide adenine dinucleotide - reduced  (cytoplasm)
   Genes: WP_002893888.1

8. 4-fluorocyclohexadiene-cis,cis-1,2-diol-1-carboxylate:NAD+oxidoreductase (decarboxylating)
   4-Fluorocyclohexadiene-cis,cis-1,2-diol-1-carboxylate + Nicotinamide adenine dinucleotide <-> 4-Fluorocatechol + Carbon dioxide + Nicotinamide adenine dinucleotide - reduced  (cytoplasm)
   Genes: WP_002893888.1

9. 4-fluorocatechol:oxygen 1,2-oxidoreductase
   4-Fluorocatechol + O2 <-> 3-Fluoro-cis,cis-muconate + 2 proton  (cytoplasm)
   Genes: WP_002906469.1 or HK38_RS04790

10. 4-fluorobenzoate,NADH:oxygen oxidoreductase (1,2-hydroxylating)
   4-Fluorobenzoate + proton + Nicotinamide adenine dinucleotide - reduced + O2 -> 4-Fluorocyclohexadiene-cis,cis-1,2-diol-1-carboxylate + Nicotinamide adenine dinucleotide  (cytoplasm)
   Genes: WP_004151769.1

Subsystem: Fluorobenzoate degradation